One subsystem of Lactobacillus_SEED_model (Devlin-Moyer/macaw), a genome-scale metabolic model of an organism or community that the file does not name: 10 reactions and 15 genes.
The model file names no subsystems; reactions are grouped by the subsystem or pathway that their identifiers have in BiGG, VMH, KEGG or MetaCyc, so a group may be only a fragment of its pathway.

reaction | equation | compartment | EC | gene rule | PMID
ATP alpha D glucose 1 phosphate adenylyltransferase | ATP + Glucose-1-phosphate <-> PPi + ADPglucose | cytosol_0 | 2.7.7.27 | NC_004567.2_prot_YP_004888111.1_18 and NC_004567.2_prot_YP_004888112.1_19 | -
alpha,alpha-Trehalose:orthophosphate beta-D-glucosyltransferase | Phosphate + TRHL <-> D-Glucose + beta-D-Glucose 1-phosphate | cytosol_0 | 2.4.1.64 | unknown gene and (NC_004567.2_prot_YP_004889538.1_1433 or NC_004567.2_prot_YP_004888238.1_145) | -
Maltose phosphate 1 beta D glucosyltransferase | Phosphate + Maltose <-> D-Glucose + beta-D-Glucose 1-phosphate | cytosol_0 | 2.4.1.8 | unknown gene and (NC_004567.2_prot_YP_004888238.1_145 or NC_004567.2_prot_YP_004889538.1_1433) | -
alpha,alpha-Trehalose-6-phosphate phosphoglucohydrolase | H2O + Trehalose 6-phosphate <-> D-Glucose + D-glucose-6-phosphate | cytosol_0 | 3.2.1.122, 3.2.1.93 | NC_004567.2_prot_YP_004888305.1_212 | -
Maltodextrin glucosidase (maltotriose) | H2O + Amylotriose <-> D-Glucose + Maltose | cytosol_0 | 2.4.1.8, 3.2.1.20 | NC_004567.2_prot_YP_004888231.1_138 or NC_004567.2_prot_YP_004891098.1_2960 or NC_004567.2_prot_YP_004888248.1_155 or NC_004567.2_prot_YP_004888245.1_152 | -
maltose glucohydrolase | H2O + Maltose -> 2 D-Glucose | cytosol_0 | 3.2.1.20 | (NC_004567.2_prot_YP_004888231.1_138 or NC_004567.2_prot_YP_004891098.1_2960 or NC_004567.2_prot_YP_004888245.1_152 or NC_004567.2_prot_YP_004888248.1_155) or NC_004567.2_prot_YP_004891012.1_2875 or NC_004567.2_prot_YP_004891101.1_2963 | -
beta-D-Glucose 1-phosphate 1,6-phosphomutase | beta-D-Glucose 1-phosphate <-> beta-D-Glucose 6-phosphate | cytosol_0 | 5.4.2.6 | (NC_004567.2_prot_YP_004888145.1_52 or NC_004567.2_prot_YP_004888117.1_24) or (NC_004567.2_prot_YP_004888117.1_24 or NC_004567.2_prot_YP_004888145.1_52) | -
cellobiose glucohydrolase | H2O + CELB -> 2 beta-D-Glucose | cytosol_0 | 3.2.1.21 | NC_004567.2_prot_YP_004891099.1_2961 | -
3 phospho D glyceroyl phosphate alpha D glucose 1 phosphate 6 phosphotransferase | H+ + Glucose-1-phosphate + 1,3-Bisphospho-D-glycerate <-> 3-Phosphoglycerate + alpha-D-glucose-1,6-biphosphate | cytosol_0 | 2.7.1.106 | NC_004567.2_prot_YP_004889677.1_1569 | -
cellobiose glucohydrolase | H2O + CELB -> 2 D-Glucose | cytosol_0 | 3.2.1.21, 3.2.1.74 | NC_004567.2_prot_YP_004891099.1_2961 | -

Subsystem: Starch and sucrose metabolism